# Cardiolipin Biosynthesis CL(14:0/18:1(9Z)/18:1(9Z)/18:0) (SMP0275311)

Organism: Mus musculus
Category: Metabolite Pathway / Metabolic

## Summary
Cardiolipin (CL) is an important component of the inner mitochondrial membrane where it constitutes about 20% of the total lipid composition. It is essential for the optimal function of numerous enzymes that are involved in mitochondrial energy metabolism (Wikipedia). Cardiolipin biosynthesis occurs mainly in the mitochondria, but there also exists an alternative synthesis route for CDP-diacylglycerol that takes place in the endoplasmic reticulum. This second route may supplement this pathway. All membrane-localized enzymes are coloured dark green in the image. First, dihydroxyacetone phosphate (or glycerone phosphate) from glycolysis is used by the cytosolic enzyme glycerol-3-phosphate dehydrogenase [NAD(+)] to synthesize sn-glycerol 3-phosphate. Second, the mitochondrial outer membrane enzyme glycerol-3-phosphate acyltransferase esterifies an acyl-group to the sn-1 position of sn-glycerol 3-phosphate to form 1-acyl-sn-glycerol 3-phosphate (lysophosphatidic acid or LPA). Third, the enzyme 1-acyl-sn-glycerol-3-phosphate acyltransferase converts LPA into phosphatidic acid (PA or 1,2-diacyl-sn-glycerol 3-phosphate) by esterifying an acyl-group to the sn-2 position of the glycerol backbone. PA is then transferred to the inner mitochondrial membrane to continue cardiolipin synthesis. Fourth, magnesium-dependent phosphatidate cytidylyltransferase catalyzes the conversion of PA into CDP-diacylglycerol. Fifth, CDP-diacylglycerol--glycerol-3-phosphate 3-phosphatidyltransferase synthesizes phosphatidylglycerophosphate (PGP). Sixth, phosphatidylglycerophosphatase and protein-tyrosine phosphatase dephosphorylates PGP to form phosphatidylglycerol (PG). Last, cardiolipin synthase catalyzes the synthesis of cardiolipin by transferring a phosphatidyl group from a second CDP-diacylglycerol to PG. It requires a divalent metal cation cofactor.

## References
PMID 3027100, PMID 3755721, PMID 3015943, PMID 1721057, PMID 16682971, PMID 16141072